Pathway: Caprolactam degradation - Acinetobacter sp. LUNF3
KEGG pathway acif00930
Organism: Acinetobacter sp. LUNF3 (Prokaryotes > Bacteria > other Gammaproteobacteria > Acinetobacter)
Projected from a reference pathway through KEGG orthologs, so not all of it need apply to this organism.
Only part of this genome's gene assignments is listed here.
Class: Metabolism > Xenobiotics biodegradation and metabolism

Reactions:
* 5-Carboxy-2-pentenoyl-CoA => (3S)-3-Hydroxyadipyl-CoA. 5-Carboxy-2-pentenoyl-CoA + H2O <=> (3S)-3-Hydroxyadipyl-CoA (R06942, EC 4.2.1.17). Catalysed by 3-hydroxyacyl-CoA dehydrogenase / enoyl-CoA hydratase / 3-hydroxybutyryl-CoA epimerase / enoyl-CoA isomerase: fadB (MN200_01720).
* (3S)-3-Hydroxyadipyl-CoA => 3-Oxoadipyl-CoA. (3S)-3-Hydroxyadipyl-CoA + NAD+ <=> 3-Oxoadipyl-CoA + NADH + H+ (R06941, EC 1.1.1.35). Catalysed by 3-hydroxyacyl-CoA dehydrogenase / enoyl-CoA hydratase / 3-hydroxybutyryl-CoA epimerase / enoyl-CoA isomerase: fadB.
